One subsystem of AGORA2 Escherichia coli p0305293 7, a genome-scale metabolic model of Escherichia coli p0305293 7, version 2.01: 15 reactions and 16 genes.

1. 5aizc decarboxylase, EC 4.1.1.21
   5-amino-1-(5-phospho-D-ribosyl)imidazole-4-carboxylate + proton -> 5-amino-1-(5-phospho-D-ribosyl)imidazole + Carbon dioxide  (cytosol)
   Genes: (ECP03052937_RS04265 and ECP03052937_RS04260) or ECP03052937_RS04260 or ECP03052937_RS04265

2. Adenosine Deaminase, EC 3.5.4.4
   Adenosine + Water + proton -> Inosine + Ammonium  (cytosol)
   Genes: ECP03052937_RS10730

3. Purine-Nucleoside Phosphorylase (Inosine), EC 2.4.2.1, 2.4.2.15
   Inosine + hydrogenphosphate <-> Hypoxanthine + alpha-D-Ribose 1-phosphate  (cytosol)
   Genes: ECP03052937_RS26265

4. Purine-Nucleoside Phosphorylase (Deoxyinosine), EC 2.4.2.1, 2.4.2.4
   Deoxyinosine + hydrogenphosphate <-> 2-Deoxy-D-ribose 1-phosphate + Hypoxanthine  (cytosol)
   Genes: ECP03052937_RS26265

5. Purine-Nucleoside Phosphorylase (Deoxyadenosine), EC 2.4.2.1
   2-deoxyadenosine + hydrogenphosphate <-> 2-Deoxy-D-ribose 1-phosphate + Adenine  (cytosol)
   Genes: ECP03052937_RS26265

6. Purine-Nucleoside Phosphorylase (Deoxyguanosine), EC 2.4.2.1, 2.4.2.4
   Deoxyguanosine + hydrogenphosphate <-> 2-Deoxy-D-ribose 1-phosphate + Guanine  (cytosol)
   Genes: ECP03052937_RS26265

7. Guanine Deaminase, EC 3.5.4.3
   Guanine + Water + proton -> Ammonium + Xanthine  (cytosol)
   Genes: ECP03052937_RS17325

8. Xanthine phosphoribosyltransferase, reversible, EC 2.4.2.22, 2.4.2.8
   Diphosphate + Xanthosine 5-phosphate <-> 5-Phospho-alpha-D-ribose 1-diphosphate + Xanthine  (cytosol)
   Genes: ECP03052937_RS02310 or ECP03052937_RS03010

9. Xanthine:NAD+ Oxidoreductase, EC 1.17.1.4
   Water + Nicotinamide adenine dinucleotide + Xanthine -> proton + Nicotinamide adenine dinucleotide - reduced + Urate  (cytosol)
   Genes: ECP03052937_RS03070 or (ECP03052937_RS17240 and ECP03052937_RS17245 and ECP03052937_RS17250)

10. Purine-Nucleoside Phosphorylase (Guanosine), EC 2.4.2.1, 2.4.2.15
   Guanosine + hydrogenphosphate <-> Guanine + alpha-D-Ribose 1-phosphate  (cytosol)
   Genes: ECP03052937_RS26265

11. adenosine hydrolase, EC 3.2.2.8
   Adenosine + Water -> Adenine + D-ribose  (cytosol)
   Genes: ECP03052937_RS13645 or ECP03052937_RS01825

12. allantoinase, EC 3.5.2.5
   Allantoin + Water -> allantoate + proton  (cytosol)
   Genes: ECP03052937_RS04205

13. 5-Nucleotidase (IMP), EC 3.1.3.5, 3.1.3.99
   Water + IMP -> Inosine + hydrogenphosphate  (cytosol)
   Genes: ECP03052937_RS04055

14. ureidoglycolate dehydrogenase, EC 1.1.1.154
   Nicotinamide adenine dinucleotide + (-)-Ureidoglycolate -> proton + Nicotinamide adenine dinucleotide - reduced + Oxalureate  (cytosol)
   Genes: ECP03052937_RS04230

15. (S)-urdglyc[c]:nad[c]P+ oxidoreductase, EC 1.1.1.154
   Nicotinamide adenine dinucleotide phosphate + (-)-Ureidoglycolate <-> proton + Nicotinamide adenine dinucleotide phosphate - reduced + Oxalureate  (cytosol)
   Genes: ECP03052937_RS04230

Subsystem: Purine catabolism